One subsystem of Path2Models BMID000000140911, a genome-scale metabolic model of Haloarcula hispanica (strain ATCC 33960 / DSM 4426 / JCM 8911 / NBRC 102182 / NCIMB 2187 / VKM B-1755): 52 reactions and 80 genes.
The model assigns no subsystems; reactions are grouped by the KEGG pathway of their KEGG reaction, so a group may be only a fragment of its pathway. Arrows are two-way because the pipeline did not curate directions.

- UDP + ADP <-> ATP + UMP(2-) in the intracellular. ATP:UMP phosphotransferase (EC 2.7.4.14, 2.7.4.22, 2.7.4.25, 2.7.4.4), encoded by pyrH [HAH_0438] or cmk [HAH_0584] or MetaCyc_GIY3_437_MONOMER or MetaCyc_GIY3_583_MONOMER. KEGG R00158.
- uracil + 5-phosphoribosyl diphosphate <-> diphosphate(3-) + UMP(2-) in the intracellular. UMP:diphosphate phospho-alpha-D-ribosyltransferase (EC 2.4.2.9), encoded by upp [HAH_3001] or MetaCyc_GIY3_2997_MONOMER. KEGG R00966.
- orotate + 5-phosphoribosyl diphosphate <-> diphosphate(3-) + orotidine 5'-phosphate(3-) in the intracellular. Orotidine-5'-phosphate:diphosphate phospho-alpha-D-ribosyl-transferase (EC 2.4.2.10), encoded by gfcR [HAH_1560] or pyrE [HAH_2951] or MetaCyc_GIY3_1557_MONOMER or MetaCyc_GIY3_2947_MONOMER or MetaCyc_GIY3_3073_MONOMER. KEGG R01870.
- H(+) + orotidine 5'-phosphate(3-) <-> CO(2) + UMP(2-) in the intracellular. orotidine-5'-phosphate carboxy-lyase (UMP-forming) (EC 4.1.1.23), encoded by pyrF [HAH_2085] or MetaCyc_GIY3_2081_MONOMER. KEGG R00965.
- 2 H(+) + H2O + N-carbamoyl-beta-alaninate <-> CO(2) + beta-alanine zwitterion + NH4(+) in the intracellular. N-Carbamoyl-beta-alanine amidohydrolase (EC 3.5.1.6), encoded by MetaCyc_GIY3_3867_MONOMER. KEGG R00905.
- H(+) + H2O + CTP(3-) <-> UTP (3-) + NH4(+) in the intracellular. CTP aminohydrolase (EC 3.5.4.13), encoded by dcd [HAH_2304]. KEGG R00568.
- 2 H(+) + CTP(3-) + ADP + phosphate <-> UTP (3-) + NH4(+) + ATP in the intracellular. UTP:ammonia ligase (ADP-forming) (EC 6.3.4.2), encoded by pyrG [HAH_0694]. KEGG R00571.
- H(+) + H2O + cytidine <-> NH4(+) + uridine in the intracellular. Cytidine aminohydrolase (EC 3.5.4.5), encoded by cdd [HAH_1187] or MetaCyc_GIY3_1185_MONOMER. KEGG R01878.
- H(+) + H2O + dCTP(3-) <-> NH4(+) + dUTP(3-) in the intracellular. dCTP aminohydrolase (EC 3.5.4.13, 3.5.4.14), encoded by dcd [HAH_2304] or MetaCyc_GIY3_2684_MONOMER or MetaCyc_GIY3_2300_MONOMER. KEGG R02325.
- H2O + dUTP(3-) <-> H(+) + diphosphate(3-) + dUMP in the intracellular. dUTP nucleotidohydrolase (EC 3.6.1.19, 3.6.1.23), encoded by HAH_RS12840 [HAH_2641] or HAH_RS14220 [HAH_2924] or MetaCyc_GIY3_2637_MONOMER. KEGG R02100.
- H(+) + (6R)-5,10-methylenetetrahydrofolate + dUMP + NADPH <-> dTMP + NADP(+) + (6S)-5,6,7,8-tetrahydrofolate in the intracellular. 5,10-methylenetetrahydrofolate,NADPH:dUMP C-methyltransferase (EC 2.1.1.148), encoded by thyX [HAH_1727] or MetaCyc_GIY3_1723_MONOMER. KEGG R06613.
- dTDP + ADP <-> dTMP + ATP in the intracellular. ATP:dTMP phosphotransferase (EC 2.7.4.12, 2.7.4.9), encoded by tmk [HAH_0525] or MetaCyc_GIY3_524_MONOMER. KEGG R02094.
- H2O + dTMP <-> thymidine + phosphate in the intracellular. Thymidylate 5'-phosphohydrolase (EC 3.1.3.35, 3.1.3.5), encoded by surE [HAH_1127]. KEGG R01569.
- H(+) + thioredoxin disulfide + NADPH <-> thioredoxin + NADP(+) in the intracellular. NADPH:oxidized-thioredoxin oxidoreductase (EC 1.6.4.5, 1.8.1.9), encoded by HAH_RS08425 [HAH_1736] or HAH_RS17795 [HAH_5100] or MetaCyc_GIY3_3845_MONOMER or MetaCyc_GIY3_3396_MONOMER or MetaCyc_GIY3_757_MONOMER or MetaCyc_GIY3_1732_MONOMER or MetaCyc_GIY3_2039_MONOMER or MetaCyc_GIY3_3662_MONOMER. KEGG R02016.
- H(+) + uracil + NADPH <-> NADP(+) + 5,6-dihydrouracil in the intracellular. 5,6-Dihydrouracil:NADP+ oxidoreductase (EC 1.3.1.1, 1.3.1.2), encoded by MetaCyc_GIY3_810_MONOMER. KEGG R00978.
- H2O + 5,6-dihydrouracil <-> H(+) + N-carbamoyl-beta-alaninate in the intracellular. 5,6-Dihydrouracil amidohydrolase (EC 3.5.2.2), encoded by HAH_RS18745 [HAH_5296]. KEGG R02269.
- H(+) + thymine + NADPH <-> NADP(+) + 5,6-dihydrothymine in the intracellular. 5,6-Dihydrothymine:NADP+ oxidoreductase (EC 1.3.1.2), encoded by MetaCyc_GIY3_810_MONOMER. KEGG R01415.
- H2O + 5,6-dihydrothymine <-> H(+) + 3-ureido-isobutyrate in the intracellular. 5,6-Dihydrothymine amidohydrolase (EC 3.5.2.2), encoded by HAH_RS18745 [HAH_5296]. KEGG R03055.
- thioredoxin + UDP <-> thioredoxin disulfide + H2O + dUDP in the intracellular. 2'-Deoxyuridine 5'-diphosphate:oxidized-thioredoxin 2'-oxidoreductase (EC 1.17.4.1), encoded by HAH_RS10495 [HAH_2164] or MetaCyc_GIY3_2159_MONOMER. KEGG R02018.
- H(+) + ATP + dUDP <-> dUTP(3-) + ADP in the intracellular. ATP:dUDP phosphotransferase (EC 2.7.4.6), encoded by ndk [HAH_0861]. KEGG R02331.
- dUDP + ADP <-> dUMP + ATP in the intracellular. ATP:dUMP phosphotransferase (EC 2.7.4.14, 2.7.4.22, 2.7.4.25, 2.7.4.4, 2.7.4.9, 2.7.4.-), encoded by tmk [HAH_0525]. KEGG R02098.
- thioredoxin + CDP <-> thioredoxin disulfide + H2O + dCDP in the intracellular. 2'-Deoxycytidine diphosphate:oxidized-thioredoxin 2'-oxidoreductase (EC 1.17.4.1), encoded by HAH_RS10495 [HAH_2164]. KEGG R02024.
- H(+) + ATP + dCDP <-> dCTP(3-) + ADP in the intracellular. ATP:dCDP phosphotransferase (EC 2.7.4.6), encoded by ndk [HAH_0861] or MetaCyc_GIY3_860_MONOMER. KEGG R02326.
- diphosphate(3-) + DNA <-> dCTP(3-) + DNA in the intracellular. Deoxycytidine triphosphate:DNA deoxynucleotidyltransferase (DNA-directed) (EC 2.7.7.7), encoded by HAH_RS00020 [HAH_0004] or priL [HAH_0121] or HAH_RS11430 [HAH_2356] or HAH_RS15060 [HAH_3092]. KEGG R00377.
- diphosphate(3-) + DNA <-> dTTP(3-) + DNA in the intracellular. deoxythymidine triphosphate:DNA deoxynucleotidyltransferase (DNA-directed) (EC 2.7.7.7), encoded by HAH_RS00020 [HAH_0004] or priL [HAH_0121] or HAH_RS11430 [HAH_2356] or HAH_RS15060 [HAH_3092]. KEGG R00378.
- H(+) + dTDP + ATP <-> dTTP(3-) + ADP in the intracellular. ATP:dTDP phosphotransferase (EC 2.7.4.6), encoded by ndk [HAH_0861] or MetaCyc_GIY3_860_MONOMER. KEGG R02093.
- dCDP + ADP <-> dCMP(2-) + ATP in the intracellular. ATP:dCMP phosphotransferase (EC 2.7.4.14, 2.7.4.25, 2.7.4.-), encoded by cmk [HAH_0584] or MetaCyc_GIY3_583_MONOMER. KEGG R01665.
- H2O + dCMP(2-) <-> 2'-deoxycytidine + phosphate in the intracellular. 2'-Deoxycytidine 5'-monophosphate phosphohydrolase (EC 3.1.3.-, 3.1.3.5), encoded by surE [HAH_1127]. KEGG R01664.
- H(+) + H2O + 2'-deoxycytidine <-> NH4(+) + 2'-deoxyuridine in the intracellular. Deoxycytidine aminohydrolase (EC 3.5.4.14, 3.5.4.5), encoded by cdd [HAH_1187]. KEGG R02485.
- H(+) + H2O + cytosine <-> NH4(+) + uracil in the intracellular. Cytosine aminohydrolase (EC 3.5.4.1), no gene assigned. KEGG R00974.
- uridine + phosphate <-> uracil + alpha-D-ribose 1-phosphate(2-) in the intracellular. Uridine:phosphate alpha-D-ribosyltransferase (EC 2.4.2.2, 2.4.2.3), encoded by HAH_RS03215 [HAH_0661] or HAH_RS05765 [HAH_1186] or MetaCyc_GIY3_660_MONOMER or MetaCyc_GIY3_1184_MONOMER. KEGG R01876.
- H2O + pseudouridine 5'-phosphate(2-) <-> uracil + D-ribose 5-phosphate in the intracellular. uracil hydro-lyase (adding D-ribose 5-phosphate;pseudouridine-5'-phosphate-forming) (EC 3.2.-.-, 4.2.1.70), encoded by MetaCyc_GIY3_470_MONOMER. KEGG R01055.
- H2O + dCDP <-> H(+) + dCMP(2-) + phosphate in the intracellular. dCDP nucleotidohydrolase (EC 3.6.1.12, 3.6.1.15, 3.6.1.19, 3.6.1.6, 3.6.1.9), encoded by cmk [HAH_0584]. KEGG R01667.
- diphosphate(3-) + A 3'-phosphopolynucleotide <-> UTP (3-) + A 3'-phosphopolynucleotide in the intracellular. UTP:RNA uridylyltransferase (EC 2.7.7.48, 2.7.7.52, 2.7.7.6), encoded by HAH_RS00515 [HAH_0108] or spt4 [HAH_0109] or HAH_RS04005 [HAH_0821] or HAH_RS04030 [HAH_0826] or HAH_RS04035 [HAH_0827] or HAH_RS04875 [HAH_1003] or HAH_RS09545 [HAH_1971] or HAH_RS10710 [HAH_2208] or rpoA2 [HAH_2859] or HAH_RS13910 [HAH_2860] or rpoB [HAH_2861] or HAH_RS13920 [HAH_2862] or HAH_RS13925 [HAH_2863] or HAH_RS04690 [HAH_0965] or HAH_RS05120 [HAH_1052]. KEGG R00443.
- A 3'-phosphopolynucleotide + CTP(3-) <-> diphosphate(3-) + A 3'-phosphopolynucleotide in the intracellular. CTP:RNA cytidylyltransferase (DNA-directed) (EC 2.7.7.48, 2.7.7.6), encoded by HAH_RS00515 [HAH_0108] or spt4 [HAH_0109] or HAH_RS04005 [HAH_0821] or HAH_RS04030 [HAH_0826] or HAH_RS04035 [HAH_0827] or HAH_RS04875 [HAH_1003] or HAH_RS09545 [HAH_1971] or HAH_RS10710 [HAH_2208] or rpoA2 [HAH_2859] or HAH_RS13910 [HAH_2860] or rpoB [HAH_2861] or HAH_RS13920 [HAH_2862] or HAH_RS13925 [HAH_2863] or HAH_RS04690 [HAH_0965] or HAH_RS05120 [HAH_1052]. KEGG R00442.
- H(+) + diphosphate(3-) + UMP(2-) <-> UTP (3-) + H2O in the intracellular. Uridine triphosphate pyrophosphohydrolase (EC 3.1.3.31, 3.1.4.1, 3.6.1.19, 3.6.1.23, 3.6.1.8, 3.6.1.9), encoded by HAH_RS14220 [HAH_2924]. KEGG R00662.
- H(+) + UDP + ATP <-> UTP (3-) + ADP in the intracellular. ATP:UDP phosphotransferase (EC 2.7.4.6), encoded by ndk [HAH_0861] or MetaCyc_GIY3_860_MONOMER. KEGG R00156.
- 2 H(+) + CTP(3-) + ADP + L-glutamate + phosphate <-> UTP (3-) + H2O + ATP + L-glutamine zwitterion in the intracellular. UTP:L-glutamine amido-ligase (ADP-forming) (EC 6.3.4.2), encoded by pyrG [HAH_0694] or MetaCyc_GIY3_693_MONOMER. KEGG R00573.
- H2O + 2 ATP + L-glutamine zwitterion + bicarbonate <-> 2 H(+) + carbamoyl phosphate(2-) + 2 ADP + L-glutamate + phosphate in the intracellular. hydrogen-carbonate:L-glutamine amido-ligase (ADP-forming, carbamate-phosphorylating) (EC 6.3.5.5), encoded by carB [HAH_0599] or carA [HAH_0602] or MetaCyc_GIY3_598_MONOMER or MetaCyc_GIY3_601_MONOMER. KEGG R00575.
- H(+) + N-carbamoyl-L-aspartate(2-) + phosphate <-> carbamoyl phosphate(2-) + L-aspartate(1-) in the intracellular. carbamoyl-phosphate:L-aspartate carbamoyltransferase (EC 2.1.3.2), encoded by pyrI [HAH_1818] or pyrB [HAH_1819] or MetaCyc_GIY3_1814_MONOMER or MetaCyc_GIY3_1815_MONOMER. KEGG R01397.
- H(+) + H(+) + UDP + phosphate <-> UTP (3-) + H2O in the intracellular. UTP phosphohydrolase (EC 3.1.3.31, 3.1.3.8, 3.6.1.15, 3.6.1.28, 3.6.1.3, 3.6.1.39, 3.6.1.5, 3.6.1.6, 3.6.1.9, 3.6.3.44, 3.6.4.1, 3.6.4.12, 3.6.4.13, 3.6.4.2, 3.6.4.8, 3.6.4.9), no gene assigned. KEGG R00159.
- H2O + UMP(2-) <-> uridine + phosphate in the intracellular. Uridine 5'-monophosphate phosphohydrolase (EC 3.1.3.1, 3.1.3.2, 3.1.3.25, 3.1.3.31, 3.1.3.5, 3.1.4.16), encoded by surE [HAH_1127]. KEGG R00963.
- H(+) + uridine + GTP <-> H(+) + GDP(2-) + UMP(2-) in the intracellular. GTP:uridine 5'-phosphotransferase (EC 2.7.1.48), no gene assigned. KEGG R00968.
- H(+) + cytidine + GTP <-> H(+) + GDP(2-) + CMP in the intracellular. GTP:cytidine 5'-phosphotransferase (EC 2.7.1.-, 2.7.1.48), no gene assigned. KEGG R00517.
- orotate + succinate(2-) <-> (S)-dihydroorotate + fumarate(2-) in the intracellular. (S)-dihydroorotate:fumarate oxidoreductase (EC 1.3.98.1), encoded by HAH_RS01095 [HAH_0229] or MetaCyc_GIY3_228_MONOMER. KEGG R01867.
- H2O + (S)-dihydroorotate <-> H(+) + N-carbamoyl-L-aspartate(2-) in the intracellular. (S)-dihydroorotate amidohydrolase (EC 3.5.2.3), encoded by HAH_RS13155 [HAH_2704] or MetaCyc_GIY3_2700_MONOMER or MetaCyc_GIY3_3858_MONOMER. KEGG R01993.
- orotate + a quinol <-> a quinone + (S)-dihydroorotate in the intracellular. (S)-dihydroorotate:quinone oxidoreductase (EC 1.3.5.2), encoded by HAH_RS01095 [HAH_0229]. KEGG R01868.
- H(+) + NADH(2-) + orotate <-> (S)-dihydroorotate + NAD(+) in the intracellular. (S)-dihydroorotate:NAD+ oxidoreductase (EC 1.3.1.14, 1.3.3.2, 1.3.99.11), encoded by HAH_RS01095 [HAH_0229]. KEGG R01869.
- H2O + CMP <-> cytidine + phosphate in the intracellular. Cytidine-5'-monophosphate phosphohydrolase (EC 3.1.3.1, 3.1.3.2, 3.1.3.5), encoded by surE [HAH_1127]. KEGG R00511.
- H(+) + CDP + ATP <-> CTP(3-) + ADP in the intracellular. ATP:CDP phosphotransferase (EC 2.7.4.3, 2.7.4.6), encoded by ndk [HAH_0861] or MetaCyc_GIY3_860_MONOMER. KEGG R00570.
- H2O + CTP(3-) <-> H(+) + CDP + phosphate in the intracellular. CTP phosphohydrolase (EC 3.1.3.2, 3.1.3.8, 3.1.4.16, 3.1.4.37, 3.6.1.15, 3.6.1.28, 3.6.1.3, 3.6.1.5, 3.6.1.6, 3.6.1.9, 3.6.3.44, 3.6.4.1, 3.6.4.12, 3.6.4.13, 3.6.4.2, 3.6.4.8, 3.6.4.9), no gene assigned. KEGG R00569.
- CDP + ADP <-> ATP + CMP in the intracellular. ATP:CMP phosphotransferase (EC 2.7.4.14, 2.7.4.25, 2.7.4.3), encoded by cmk [HAH_0584] or MetaCyc_GIY3_583_MONOMER. KEGG R00512.

Subsystem: Pyrimidine metabolism